One subsystem of bin71.mdl (vicru93/Community-scale-metabolic-modelling-in-AD), a genome-scale metabolic model of an organism or community that the file does not name: 4 reactions and 3 genes.
The model file names no subsystems; reactions are grouped by the subsystem or pathway that their identifiers have in BiGG, VMH, KEGG or MetaCyc, so a group may be only a fragment of its pathway.

1. [c0], EC 6.3.2.29
   ATP + L-Aspartate + [L-4-(L-arginin-2-N-yl)aspartate]3 => ADP + Phosphate + H+ + cyanophycin primer-L-aspartate  (cytosol)
   Genes: bin71_SPAdes_re-assembly_contigs.fa_assembly.RAST.CDS.1354
   MetaNetX MNXR118081

2. [c0], EC 6.3.2.30
   ATP + L-Arginine + cyanophycin primer-L-aspartate <=> ADP + Phosphate + [L-4-(L-arginin-2-N-yl)aspartic acid]n  (cytosol)
   Genes: bin71_SPAdes_re-assembly_contigs.fa_assembly.RAST.CDS.1354
   MetaNetX MNXR118082

3. CphA (ambiguous), EC 6.3.2.29
   ATP + L-Aspartate + [L-4-(L-arginin-2-N-yl)aspartic acid]n <=> ADP + Phosphate + Cyanophycin-aspartate  (cytosol)
   Genes: bin71_SPAdes_re-assembly_contigs.fa_assembly.RAST.CDS.1354
   Rhea 13278; MetaNetX MNXR115644

4. [c0], EC 3.4.15.6
   H2O + [L-4-(L-arginin-2-N-yl)aspartic acid]n <=> (2S)-2-{[(3S)-3-azaniumyl-3-carboxylatopropanoyl]amino}-5-{[azaniumyl(imino)methyl]amino}pentanoate  (cytosol)
   Genes: bin71_SPAdes_re-assembly_contigs.fa_assembly.RAST.CDS.1355 and bin71_SPAdes_re-assembly_contigs.fa_assembly.RAST.CDS.1355_mRNA
   MetaNetX MNXR139987

Genes: bin71_SPAdes_re-assembly_contigs.fa_assembly.RAST.CDS.1354, bin71_SPAdes_re-assembly_contigs.fa_assembly.RAST.CDS.1355, bin71_SPAdes_re-assembly_contigs.fa_assembly.RAST.CDS.1355_mRNA

Subsystem: cyanophycin metabolism